AGORA2 Streptococcus mutans TCI 400: Fatty acid synthesis
Organism: Streptococcus mutans TCI 400
116 reactions and 7 genes.

1. 10-methyl-undecanoyl-ACPmalonyl-[acyl-carrier-protein] C-acyltransferase (decarboxylating) (3OAS10M11), EC 2.3.1.41
   10-methyl-undecanoyl-ACP + H+ + Malonyl-[acyl-carrier protein] -> 12-methyl-3-oxo-tridecanoyl-ACP + acyl carrier protein + CO2  (cytosol)
   Genes: K3Y_RS0107695 and K3Y_RS0107720

2. 12-methyl-3-oxo-tridecanoyl-ACPNADP+ oxidoreductase (3OAR12M13), EC 1.1.1.100
   12-methyl-3-oxo-tridecanoyl-ACP + H+ + NADPH <-> 12-methyl-3-hydroxy-tridecanoyl-ACP + NADP+  (cytosol)
   Genes: K3Y_RS0107700

3. 12-methyl-tridecanoyl-ACPmalonyl-[acyl-carrier-protein] C-acyltransferase (decarboxylating) (3OAS12M13), EC 2.3.1.41
   12-methyl-tridecanoyl-ACP + H+ + Malonyl-[acyl-carrier protein] -> 14-methyl-3-oxo-pentadecanoyl-ACP + acyl carrier protein + CO2  (cytosol)
   Genes: K3Y_RS0107695 and K3Y_RS0107720

4. 14-methyl-3-oxo-pentadecanoyl-ACPNADP+ oxidoreductase (3OAR14M15), EC 1.1.1.100
   14-methyl-3-oxo-pentadecanoyl-ACP + H+ + NADPH <-> 14-methyl-3-hydroxy-pentadecanoyl-ACP + NADP+  (cytosol)
   Genes: K3Y_RS0107700

5. 2-methylpropionyl-ACPmalonyl-[acyl-carrier-protein] C-acyltransferase (decarboxylating) (3OAS2M3), EC 2.3.1.41
   2-methylpropionyl-ACP,isobutyryl-ACP + H+ + Malonyl-[acyl-carrier protein] -> 4-methyl-3-oxo-pentanoyl-ACP + acyl carrier protein + CO2  (cytosol)
   Genes: K3Y_RS0107720 and K3Y_RS0107695

6. 4-methyl-3-oxo-pentanoyl-ACPNADP+ oxidoreductase (3OAR4M5), EC 1.1.1.100
   4-methyl-3-oxo-pentanoyl-ACP + H+ + NADPH <-> 4-methyl-3-hydroxy-pentanoyl-ACP + NADP+  (cytosol)
   Genes: K3Y_RS0107700

7. 3-methylbutanoyl-ACPmalonyl-[acyl-carrier-protein] C-acyltransferase (decarboxylating) (3OAS3M4), EC 2.3.1.41
   3-methylbutanoyl-ACP,isovaleryl-ACP + H+ + Malonyl-[acyl-carrier protein] -> 5-methyl-3-oxo-hexanoyl-ACP + acyl carrier protein + CO2  (cytosol)
   Genes: K3Y_RS0107695 and K3Y_RS0107720

8. 5-methyl-3-oxo-hexanoyl-ACPNADP+ oxidoreductase (3OAR5M6), EC 1.1.1.100
   5-methyl-3-oxo-hexanoyl-ACP + H+ + NADPH <-> 5-methyl-3-hydroxy-hexanoyl-ACP + NADP+  (cytosol)
   Genes: K3Y_RS0107700

9. 5-methyl-3-hydroxy-hexanoyl-ACP hydro-lyase (3HAD5M6), EC 4.2.1.59
   5-methyl-3-hydroxy-hexanoyl-ACP -> 5-methyl-trans-hex-2-enoyl-ACP + H2O  (cytosol)

10. 5-methyl-trans-hex-2-enoyl-ACPNAD+ oxidoreductase (A-specific) (EAR5M6x), EC 1.3.1.9
   5-methyl-trans-hex-2-enoyl-ACP + H+ + NADH -> 5-methyl-hexanoyl-ACP + NAD+  (cytosol)

11. 5-methyl-hexanoyl-ACPmalonyl-[acyl-carrier-protein] C-acyltransferase (decarboxylating) (3OAS5M6), EC 2.3.1.41
   5-methyl-hexanoyl-ACP + H+ + Malonyl-[acyl-carrier protein] -> 7-methyl-3-oxo-octanoyl-ACP + acyl carrier protein + CO2  (cytosol)
   Genes: K3Y_RS0107720 and K3Y_RS0107695

12. 7-methyl-3-oxo-octanoyl-ACPNADP+ oxidoreductase (3OAR7M8), EC 1.1.1.100
   7-methyl-3-oxo-octanoyl-ACP + H+ + NADPH <-> 7-methyl-3-hydroxy-octanoyl-ACP + NADP+  (cytosol)
   Genes: K3Y_RS0107700

13. 7-methyl-3-hydroxy-octanoyl-ACP hydro-lyase (3HAD7M8), EC 4.2.1.59
   7-methyl-3-hydroxy-octanoyl-ACP -> 7-methyl-trans-oct-2-enoyl-ACP + H2O  (cytosol)

14. 7-methyl-trans-oct-2-enoyl-ACPNAD+ oxidoreductase (A-specific) (EAR7M8x), EC 1.3.1.9
   7-methyl-trans-oct-2-enoyl-ACP + H+ + NADH -> 7-methyl-octanoyl-ACP + NAD+  (cytosol)

15. 7-methyl-octanoyl-ACPmalonyl-[acyl-carrier-protein] C-acyltransferase (decarboxylating) (3OAS7M8), EC 2.3.1.41
   7-methyl-octanoyl-ACP + H+ + Malonyl-[acyl-carrier protein] -> 9-methyl-3-oxo-decanoyl-ACP + acyl carrier protein + CO2  (cytosol)
   Genes: K3Y_RS0107695 and K3Y_RS0107720

16. 9-methyl-3-oxo-decanoyl-ACPNADP+ oxidoreductase (3OAR9M10), EC 1.1.1.100
   9-methyl-3-oxo-decanoyl-ACP + H+ + NADPH <-> 9-methyl-3-hydroxy-decanoyl-ACP + NADP+  (cytosol)
   Genes: K3Y_RS0107700

17. 9-methyl-3-hydroxy-decanoyl-ACP hydro-lyase (3HAD9M10), EC 4.2.1.59
   9-methyl-3-hydroxy-decanoyl-ACP -> 9-methyl-trans-dec-2-enoyl-ACP + H2O  (cytosol)

18. 9-methyl-trans-dec-2-enoyl-ACPNAD+ oxidoreductase (A-specific) (EAR9M10x), EC 1.3.1.9
   9-methyl-trans-dec-2-enoyl-ACP + H+ + NADH -> 9-methyl-decanoyl-ACP + NAD+  (cytosol)

19. 9-methyl-decanoyl-ACPmalonyl-[acyl-carrier-protein] C-acyltransferase (decarboxylating) (3OAS9M10), EC 2.3.1.41
   9-methyl-decanoyl-ACP + H+ + Malonyl-[acyl-carrier protein] -> 11-methyl-3-oxo-dodecanoyl-ACP + acyl carrier protein + CO2  (cytosol)
   Genes: K3Y_RS0107720 and K3Y_RS0107695

20. 11-methyl-3-oxo-dodecanoyl-ACPNADP+ oxidoreductase (3OAR11M12), EC 1.1.1.100
   11-methyl-3-oxo-dodecanoyl-ACP + H+ + NADPH <-> 11-methyl-3-hydroxy-dodecanoyl-ACP + NADP+  (cytosol)
   Genes: K3Y_RS0107700

21. 11-methyl-3-hydroxy-dodecanoyl-ACP hydro-lyase (3HAD11M12), EC 4.2.1.59
   11-methyl-3-hydroxy-dodecanoyl-ACP -> 11-methyl-trans-dodec-2-enoyl-ACP + H2O  (cytosol)

22. 11-methyl-trans-dodec-2-enoyl-ACPNAD+ oxidoreductase (A-specific) (EAR11M12x), EC 1.3.1.9
   11-methyl-trans-dodec-2-enoyl-ACP + H+ + NADH -> 11-methyl-dodecanoyl-ACP + NAD+  (cytosol)

23. 11-methyl-dodecanoyl-ACPmalonyl-[acyl-carrier-protein] C-acyltransferase (decarboxylating) (3OAS11M12), EC 2.3.1.41
   11-methyl-dodecanoyl-ACP + H+ + Malonyl-[acyl-carrier protein] -> 13-methyl-3-oxo-tetra-decanoyl-ACP + acyl carrier protein + CO2  (cytosol)
   Genes: K3Y_RS0107720 and K3Y_RS0107695

24. 13-methyl-3-oxo-tetra-decanoyl-ACPNADP+ oxidoreductase (3OAR13M14), EC 1.1.1.100
   13-methyl-3-oxo-tetra-decanoyl-ACP + H+ + NADPH <-> 13-methyl-3-hydroxy-tetra-decanoyl-ACP + NADP+  (cytosol)
   Genes: K3Y_RS0107700

25. 13-methyl-3-hydroxy-tetra-decanoyl-ACP hydro-lyase (3HAD13M14), EC 4.2.1.59
   13-methyl-3-hydroxy-tetra-decanoyl-ACP -> 13-methyl-trans-tetra-dec-2-enoyl-ACP + H2O  (cytosol)

26. 13-methyl-trans-tetra-dec-2-enoyl-ACPNAD+ oxidoreductase (A-specific) (EAR13M14x), EC 1.3.1.9
   13-methyl-trans-tetra-dec-2-enoyl-ACP + H+ + NADH -> 13-methyl-tetra-decanoyl-ACP + NAD+  (cytosol)

27. 13-methyl-tetra-decanoyl-ACPmalonyl-[acyl-carrier-protein] C-acyltransferase (decarboxylating) (3OAS13M14), EC 2.3.1.41
   13-methyl-tetra-decanoyl-ACP + H+ + Malonyl-[acyl-carrier protein] -> 15-methyl-3-oxo-hexa-decanoyl-ACP + acyl carrier protein + CO2  (cytosol)
   Genes: K3Y_RS0107695 and K3Y_RS0107720

28. 15-methyl-3-oxo-hexa-decanoyl-ACPNADP+ oxidoreductase (3OAR15M16), EC 1.1.1.100
   15-methyl-3-oxo-hexa-decanoyl-ACP + H+ + NADPH <-> 15-methyl-3-hydroxy-hexa-decanoyl-ACP + NADP+  (cytosol)
   Genes: K3Y_RS0107700

29. 15-methyl-3-hydroxy-hexa-decanoyl-ACP hydro-lyase (3HAD15M16), EC 4.2.1.59
   15-methyl-3-hydroxy-hexa-decanoyl-ACP -> 15-methyl-trans-hexa-dec-2-enoyl-ACP + H2O  (cytosol)

30. 15-methyl-trans-hexa-dec-2-enoyl-ACPNAD+ oxidoreductase (A-specific) (EAR15M16x), EC 1.3.1.9
   15-methyl-trans-hexa-dec-2-enoyl-ACP + H+ + NADH -> 15-methyl-hexa-decanoyl-ACP + NAD+  (cytosol)

31. 4-methyl-3-oxo-hexanoyl-ACPmalonyl-[acyl-carrier-protein] C-acyltransferase (decarboxylating) (3OAS4M3O6), EC 2.3.1.41
   2-methylbutanoyl-ACP,2-methylbutyryl-ACP + H+ + Malonyl-[acyl-carrier protein] -> 4-methyl-3-oxo-hexanoyl-ACP + acyl carrier protein + CO2  (cytosol)
   Genes: K3Y_RS0107720 and K3Y_RS0107695

32. 4-methyl-3-oxo-hexanoyl-ACPNADP+ oxidoreductase (3OAR4M6), EC 1.1.1.100
   4-methyl-3-oxo-hexanoyl-ACP + H+ + NADPH <-> 4-methyl-3-hydroxy-hexanoyl-ACP + NADP+  (cytosol)
   Genes: K3Y_RS0107700

33. 4-methyl-3-hydroxy-hexanoyl-ACP hydro-lyase (3HAD4M6), EC 4.2.1.59
   4-methyl-3-hydroxy-hexanoyl-ACP -> 4-methyl-trans-hex-2-enoyl-ACP + H2O  (cytosol)

34. 4-methyl-trans-hex-2-enoyl-ACPNAD+ oxidoreductase (A-specific) (EAR4M6x), EC 1.3.1.9
   4-methyl-trans-hex-2-enoyl-ACP + H+ + NADH -> 4-methyl-hexanoyl-ACP + NAD+  (cytosol)

35. 4-methyl-hexanoyl-ACPmalonyl-[acyl-carrier-protein] C-acyltransferase (decarboxylating) (3OAS4M6), EC 2.3.1.41
   4-methyl-hexanoyl-ACP + H+ + Malonyl-[acyl-carrier protein] -> 6-methyl-3-oxo-octanoyl-ACP + acyl carrier protein + CO2  (cytosol)
   Genes: K3Y_RS0107720 and K3Y_RS0107695

36. 6-methyl-3-oxo-octanoyl-ACPNADP+ oxidoreductase (3OAR6M8), EC 1.1.1.100
   6-methyl-3-oxo-octanoyl-ACP + H+ + NADPH <-> 6-methyl-3-hydroxy-octanoyl-ACP + NADP+  (cytosol)
   Genes: K3Y_RS0107700

37. 6-methyl-3-hydroxy-octanoyl-ACP hydro-lyase (3HAD6M8), EC 4.2.1.59
   6-methyl-3-hydroxy-octanoyl-ACP -> 6-methyl-trans-oct-2-enoyl-ACP + H2O  (cytosol)

38. 6-methyl-trans-oct-2-enoyl-ACPNAD+ oxidoreductase (A-specific) (EAR6M8x), EC 1.3.1.9
   6-methyl-trans-oct-2-enoyl-ACP + H+ + NADH -> 6-methyl-octanoyl-ACP + NAD+  (cytosol)

39. 6-methyl-octanoyl-ACPmalonyl-[acyl-carrier-protein] C-acyltransferase (decarboxylating) (3OAS6M8), EC 2.3.1.41
   6-methyl-octanoyl-ACP + H+ + Malonyl-[acyl-carrier protein] -> 8-methyl-3-oxo-decanoyl-ACP + acyl carrier protein + CO2  (cytosol)
   Genes: K3Y_RS0107695 and K3Y_RS0107720

40. 8-methyl-3-oxo-decanoyl-ACPNADP+ oxidoreductase (3OAR8M10), EC 1.1.1.100
   8-methyl-3-oxo-decanoyl-ACP + H+ + NADPH <-> 8-methyl-3-hydroxy-decanoyl-ACP + NADP+  (cytosol)
   Genes: K3Y_RS0107700

41. 8-methyl-3-hydroxy-decanoyl-ACP hydro-lyase (3HAD8M10), EC 4.2.1.59
   8-methyl-3-hydroxy-decanoyl-ACP -> 8-methyl-trans-dec-2-enoyl-ACP + H2O  (cytosol)

42. 8-methyl-trans-dec-2-enoyl-ACPNAD+ oxidoreductase (A-specific) (EAR8M10x), EC 1.3.1.9
   8-methyl-trans-dec-2-enoyl-ACP + H+ + NADH -> 8-methyl-decanoyl-ACP + NAD+  (cytosol)

43. 8-methyl-decanoyl-ACPmalonyl-[acyl-carrier-protein] C-acyltransferase (decarboxylating) (3OAS8M10), EC 2.3.1.41
   8-methyl-decanoyl-ACP + H+ + Malonyl-[acyl-carrier protein] -> 10-methyl-3-oxo-dodecanoyl-ACP + acyl carrier protein + CO2  (cytosol)
   Genes: K3Y_RS0107695 and K3Y_RS0107720

44. 10-methyl-3-oxo-dodecanoyl-ACPNADP+ oxidoreductase (3OAR10M12), EC 1.1.1.100
   10-methyl-3-oxo-dodecanoyl-ACP + H+ + NADPH <-> 10-methyl-3-hydroxy-dodecanoyl-ACP + NADP+  (cytosol)
   Genes: K3Y_RS0107700

45. 10-methyl-3-hydroxy-dodecanoyl-ACP hydro-lyase (3HAD10M12), EC 4.2.1.59
   10-methyl-3-hydroxy-dodecanoyl-ACP -> 10-methyl-trans-dodec-2-enoyl-ACP + H2O  (cytosol)

46. 10-methyl-trans-dodec-2-enoyl-ACPNAD+ oxidoreductase (A-specific) (EAR10M12x), EC 1.3.1.9
   10-methyl-trans-dodec-2-enoyl-ACP + H+ + NADH -> 10-methyl-dodecanoyl-ACP + NAD+  (cytosol)

47. 10-methyl-dodecanoyl-ACPmalonyl-[acyl-carrier-protein] C-acyltransferase (decarboxylating) (3OAS10M12), EC 2.3.1.41
   10-methyl-dodecanoyl-ACP + H+ + Malonyl-[acyl-carrier protein] -> 12-methyl-3-oxo-tetra-decanoyl-ACP + acyl carrier protein + CO2  (cytosol)
   Genes: K3Y_RS0107695 and K3Y_RS0107720

48. 12-methyl-3-oxo-tetra-decanoyl-ACPNADP+ oxidoreductase (3OAR12M14), EC 1.1.1.100
   12-methyl-3-oxo-tetra-decanoyl-ACP + H+ + NADPH <-> 12-methyl-3-hydroxy-tetra-decanoyl-ACP + NADP+  (cytosol)
   Genes: K3Y_RS0107700

49. 12-methyl-3-hydroxy-tetra-decanoyl-ACP hydro-lyase (3HAD12M14), EC 4.2.1.59
   12-methyl-3-hydroxy-tetra-decanoyl-ACP -> 12-methyl-trans-tetra-dec-2-enoyl-ACP + H2O  (cytosol)

50. 12-methyl-trans-tetra-dec-2-enoyl-ACPNAD+ oxidoreductase (A-specific) (EAR12M14x), EC 1.3.1.9
   12-methyl-trans-tetra-dec-2-enoyl-ACP + H+ + NADH -> 12-methyl-tetra-decanoyl-ACP + NAD+  (cytosol)

51. 12-methyl-tetra-decanoyl-ACPmalonyl-[acyl-carrier-protein] C-acyltransferase (decarboxylating) (3OAS12M14), EC 2.3.1.41
   12-methyl-tetra-decanoyl-ACP + H+ + Malonyl-[acyl-carrier protein] -> 14-methyl-3-oxo-hexa-decanoyl-ACP + acyl carrier protein + CO2  (cytosol)
   Genes: K3Y_RS0107720 and K3Y_RS0107695

52. 14-methyl-3-oxo-hexa-decanoyl-ACPNADP+ oxidoreductase (3OAR14M16), EC 1.1.1.100
   14-methyl-3-oxo-hexa-decanoyl-ACP + H+ + NADPH <-> 14-methyl-3-hydroxy-hexa-decanoyl-ACP + NADP+  (cytosol)
   Genes: K3Y_RS0107700

53. 14-methyl-3-hydroxy-hexa-decanoyl-ACP hydro-lyase (3HAD14M16), EC 4.2.1.59
   14-methyl-3-hydroxy-hexa-decanoyl-ACP -> 14-methyl-trans-hexa-dec-2-enoyl-ACP + H2O  (cytosol)

54. 14-methyl-trans-hexa-dec-2-enoyl-ACPNAD+ oxidoreductase (A-specific) (EAR14M16x), EC 1.3.1.9
   14-methyl-trans-hexa-dec-2-enoyl-ACP + H+ + NADH -> 14-methyl-hexa-decanoyl-ACP + NAD+  (cytosol)

55. 4-methyl-pentanoyl-ACPmalonyl-[acyl-carrier-protein] C-acyltransferase (decarboxylating) (3OAS4M5), EC 2.3.1.41
   4-methyl-pentanoyl-ACP + H+ + Malonyl-[acyl-carrier protein] -> 6-methyl-3-oxo-heptanoyl-ACP + acyl carrier protein + CO2  (cytosol)
   Genes: K3Y_RS0107720 and K3Y_RS0107695

56. 6-methyl-3-oxo-heptanoyl-ACPNADP+ oxidoreductase (3OAR6M7), EC 1.1.1.100
   6-methyl-3-oxo-heptanoyl-ACP + H+ + NADPH <-> 6-methyl-3-hydroxy-heptanoyl-ACP + NADP+  (cytosol)
   Genes: K3Y_RS0107700

57. 6-methyl-heptanoyl-ACPmalonyl-[acyl-carrier-protein] C-acyltransferase (decarboxylating) (3OAS6M7), EC 2.3.1.41
   6-methyl-heptanoyl-ACP + H+ + Malonyl-[acyl-carrier protein] -> 8-methyl-3-oxo-nonanoyl-ACP + acyl carrier protein + CO2  (cytosol)
   Genes: K3Y_RS0107720 and K3Y_RS0107695

58. 8-methyl-3-oxo-nonanoyl-ACPNADP+ oxidoreductase (3OAR8M9), EC 1.1.1.100
   8-methyl-3-oxo-nonanoyl-ACP + H+ + NADPH <-> 8-methyl-3-hydroxy-nonanoyl-ACP + NADP+  (cytosol)
   Genes: K3Y_RS0107700

59. 8-methyl-nonanoyl-ACPmalonyl-[acyl-carrier-protein] C-acyltransferase (decarboxylating) (3OAS8M9), EC 2.3.1.41
   8-methyl-nonanoyl-ACP + H+ + Malonyl-[acyl-carrier protein] -> 10-methyl-3-oxo-undecanoyl-ACP + acyl carrier protein + CO2  (cytosol)
   Genes: K3Y_RS0107720 and K3Y_RS0107695

60. 10-methyl-3-oxo-undecanoyl-ACPNADP+ oxidoreductase (3OAR10M11), EC 1.1.1.100
   10-methyl-3-oxo-undecanoyl-ACP + H+ + NADPH <-> 10-methyl-3-hydroxy-undecanoyl-ACP + NADP+  (cytosol)
   Genes: K3Y_RS0107700

61. 3-hydroxyacyl-CoA dehydratase (3-hydroxybutanoyl-CoA) (ECOAH1), EC 4.2.1.17
   (S)-3-hydroxybutanoyl-CoA(4-) <-> crotonoyl-CoA(4-) + H2O  (cytosol)
   Genes: WP_002266868.1

62. 3-hydroxyacyl-CoA dehydratase (3-hydroxyisobutyryl-CoA) (ECOAH12), EC 4.2.1.17
   2-Methylprop-2-enoyl-CoA + H2O -> (S)-3-Hydroxyisobutyryl-CoA  (cytosol)
   Genes: WP_002266868.1

63. 3-hydroxyacyl-CoA dehydratase (3-hydroxyoctanoyl-CoA) (ECOAH3), EC 4.2.1.17
   (S)-3-Hydroxyoctanoyl-CoA <-> H2O + trans-Oct-2-enoyl-CoA  (cytosol)
   Genes: WP_002266868.1

64. 3-hydroxyacyl-CoA dehydratase (3-hydroxydecanoyl-CoA) (ECOAH4), EC 4.2.1.17
   (S)-3-Hydroxydecanoyl-CoA <-> trans-Dec-2-enoyl-CoA + H2O  (cytosol)
   Genes: WP_002266868.1

65. 3-hydroxyacyl-CoA dehydratase (3-hydroxydodecanoyl-CoA) (ECOAH5), EC 4.2.1.17
   (S)-3-Hydroxydodecanoyl-CoA <-> trans-Dodec-2-enoyl-CoA + H2O  (cytosol)
   Genes: WP_002266868.1

66. 3-hydroxyacyl-CoA dehydratase (3-hydroxytetradecanoyl-CoA) (ECOAH6), EC 4.2.1.17
   (S)-3-Hydroxytetradecanoyl-CoA <-> H2O + trans-Tetradec-2-enoyl-CoA  (cytosol)
   Genes: WP_002266868.1

67. 3-hydroxyacyl-CoA dehydratase (3-hydroxyhexadecanoyl-CoA) (ECOAH7), EC 4.2.1.17
   (S)-3-Hydroxyhexadecanoyl-CoA <-> H2O + trans-Hexadec-2-enoyl-CoA  (cytosol)
   Genes: WP_002266868.1

68. 2-Methylprop-2-enoyl-CoA (2-Methylbut-2-enoyl-CoA) (ECOAH9), EC 4.2.1.17
   2-methylcrotonoyl-CoA(4-) + H2O <-> (2S,3S)-3-hydroxy-2-methylbutanoyl-CoA(4-)  (cytosol)
   Genes: WP_002266868.1

69. Fatty-Acid- Coenzyme A Ligase (Tetradecanoate) (FACOAL140i), EC 6.2.1.3
   ATP + CoA + tetradecanoate (n-C14:0) -> AMP + Diphosphate + Tetradecanoyl-CoA (n-C14:0CoA)  (cytosol)
   Genes: K3Y_RS0105960

70. C160 Fatty Acid Activation (FACOAL160i), EC 6.2.1.3
   ATP + CoA + Hexadecanoate (n-C16:0) -> AMP + Palmitoyl-CoA (n-C16:0CoA) + Diphosphate  (cytosol)
   Genes: K3Y_RS0105960

71. Fatty-Acid- Coenzyme A Ligase (Hexadecenoate) (FACOAL161)
   ATP + CoA + Hexadecenoate (n-C16:1) <-> AMP + Hexadecenoyl-CoA (n-C16:1CoA) + Diphosphate  (cytosol)
   Genes: K3Y_RS0105960

72. C180 Fatty Acid Activation (FACOAL180i), EC 6.2.1.3
   ATP + CoA + octadecanoate (n-C18:0) -> AMP + Diphosphate + Stearoyl-CoA (n-C18:0CoA)  (cytosol)
   Genes: K3Y_RS0105960

73. C181 Fatty Acid Activation (FACOAL181i), EC 6.2.1.3
   ATP + CoA + octadecenoate (n-C18:1) -> AMP + Octadecenoyl-CoA (n-C18:1CoA) + Diphosphate  (cytosol)
   Genes: K3Y_RS0105960

74. fatty-acid--CoA ligase (ANTEISO15) (FACOALAI15), EC 6.2.1.3
   ATP + CoA + Fatty acid (Anteiso-C15:0) <-> fa4coa,Anteiso-C15:0 CoA Anteisopentadecanoyl-CoA + AMP + Diphosphate  (cytosol)
   Genes: K3Y_RS0105960

75. fatty-acid--CoA ligase (ANTEISO17) (FACOALAI17), EC 6.2.1.3
   ATP + CoA + Fatty acid (Anteiso-C17:0) <-> fa12coa,Anteiso-C17:0 CoA Anteisoheptadecanoyl-CoA + AMP + Diphosphate  (cytosol)
   Genes: K3Y_RS0105960

76. fatty-acid--CoA ligase (ISO14) (FACOALI14), EC 6.2.1.3
   ATP + CoA + Fatty acid (Iso-C14:0) <-> AMP + fa1coa,Iso-C14:0 CoA Isotetradecanoyl-CoA + Diphosphate  (cytosol)
   Genes: K3Y_RS0105960

77. fatty-acid--CoA ligase (ISO15) (FACOALI15), EC 6.2.1.3
   ATP + CoA + Fatty acid (Iso-C15:0) <-> AMP + fa3coa,Iso-C15:0 CoA Isopentadecanoyl-CoA + Diphosphate  (cytosol)
   Genes: K3Y_RS0105960

78. fatty-acid--CoA ligase (ISO16) (FACOALI16), EC 6.2.1.3
   ATP + CoA + Fatty acid (iso-C16:0) <-> AMP + fa6coa,Iso-C16:0 CoA Isohexadecanoyl-CoA + Diphosphate  (cytosol)
   Genes: K3Y_RS0105960

79. fatty-acid--CoA ligase (ISO17) (FACOALI17), EC 6.2.1.3
   ATP + CoA + Fatty acid (Iso-C17:0) <-> AMP + fa11coa, Iso-C17:0 CoA Isoheptadecanoyl-CoA + Diphosphate  (cytosol)
   Genes: K3Y_RS0105960

80. beta-ketoacyl-ACP synthase (KAS14), EC 2.3.1.41
   Acetyl-ACP + H+ + Malonyl-[acyl-carrier protein] -> acyl carrier protein + Acetoacetyl-ACP + CO2  (cytosol)
   Genes: K3Y_RS0107720 and K3Y_RS0107695

81. 3-oxoacyl-[acyl-carrier-protein] reductase (n-C4:0) (3OAR40), EC 1.1.1.100
   Acetoacetyl-ACP + H+ + NADPH <-> (3R)-3-Hydroxyacyl-[acyl-carrier protein] + NADP+  (cytosol)
   Genes: K3Y_RS0107700

82. 3-hydroxyacyl-[acyl-carrier-protein] dehydratase (n-C4:0) (3HAD40), EC 4.2.1.59
   (3R)-3-Hydroxyacyl-[acyl-carrier protein] -> But-2-enoyl-[acyl-carrier protein] + H2O  (cytosol)

83. enoyl-[acyl-carrier-protein] reductase (NADH) (n-C4:0) (EAR40x), EC 1.3.1.9
   But-2-enoyl-[acyl-carrier protein] + H+ + NADH -> Butyryl-ACP (n-C4:0ACP) + NAD+  (cytosol)

84. 3-oxoacyl-[acyl-carrier-protein] synthase (n-C6:0) (3OAS60), EC 2.3.1.41
   Butyryl-ACP (n-C4:0ACP) + H+ + Malonyl-[acyl-carrier protein] -> 3-Oxohexanoyl-[acyl-carrier protein] + acyl carrier protein + CO2  (cytosol)
   Genes: K3Y_RS0107720 and K3Y_RS0107695

85. 3-oxoacyl-[acyl-carrier-protein] reductase (n-C6:0) (3OAR60), EC 1.1.1.100
   3-Oxohexanoyl-[acyl-carrier protein] + H+ + NADPH <-> (R)-3-Hydroxyhexanoyl-[acyl-carrier protein] + NADP+  (cytosol)
   Genes: K3Y_RS0107700

86. 3-hydroxyacyl-[acyl-carrier-protein] dehydratase (n-C6:0) (3HAD60), EC 4.2.1.59
   (R)-3-Hydroxyhexanoyl-[acyl-carrier protein] -> H2O + trans-Hex-2-enoyl-[acyl-carrier protein]  (cytosol)

87. enoyl-[acyl-carrier-protein] reductase (NADH) (n-C6:0) (EAR60x), EC 1.3.1.9
   H+ + NADH + trans-Hex-2-enoyl-[acyl-carrier protein] -> Hexanoyl-ACP (n-C6:0ACP) + NAD+  (cytosol)

88. 3-oxoacyl-[acyl-carrier-protein] synthase (n-C8:0) (3OAS80), EC 2.3.1.41
   H+ + Hexanoyl-ACP (n-C6:0ACP) + Malonyl-[acyl-carrier protein] -> 3-Oxooctanoyl-[acyl-carrier protein] + acyl carrier protein + CO2  (cytosol)
   Genes: K3Y_RS0107695 and K3Y_RS0107720

89. 3-oxoacyl-[acyl-carrier-protein] reductase (n-C8:0) (3OAR80), EC 1.1.1.100
   3-Oxooctanoyl-[acyl-carrier protein] + H+ + NADPH <-> (R)-3-Hydroxyoctanoyl-[acyl-carrier protein] + NADP+  (cytosol)
   Genes: K3Y_RS0107700

90. 3-hydroxyacyl-[acyl-carrier-protein] dehydratase (n-C8:0) (3HAD80), EC 4.2.1.59
   (R)-3-Hydroxyoctanoyl-[acyl-carrier protein] -> H2O + trans-Oct-2-enoyl-[acyl-carrier protein]  (cytosol)

91. enoyl-[acyl-carrier-protein] reductase (NADH) (n-C8:0) (EAR80x), EC 1.3.1.9
   H+ + NADH + trans-Oct-2-enoyl-[acyl-carrier protein] -> NAD+ + Octanoyl-ACP (n-C8:0ACP)  (cytosol)

92. 3-oxoacyl-[acyl-carrier-protein] synthase (n-C10:0) (3OAS100), EC 2.3.1.41
   H+ + Malonyl-[acyl-carrier protein] + Octanoyl-ACP (n-C8:0ACP) -> 3-Oxodecanoyl-[acyl-carrier protein] + acyl carrier protein + CO2  (cytosol)
   Genes: K3Y_RS0107720 and K3Y_RS0107695

93. 3-oxoacyl-[acyl-carrier-protein] reductase (n-C10:0) (3OAR100), EC 1.1.1.100
   3-Oxodecanoyl-[acyl-carrier protein] + H+ + NADPH <-> (R)-3-Hydroxydecanoyl-[acyl-carrier protein] + NADP+  (cytosol)
   Genes: K3Y_RS0107700

94. 3-hydroxyacyl-[acyl-carrier-protein] dehydratase (n-C10:0) (3HAD100), EC 4.2.1.59
   (R)-3-Hydroxydecanoyl-[acyl-carrier protein] -> H2O + trans-Dec-2-enoyl-[acyl-carrier protein]  (cytosol)

95. enoyl-[acyl-carrier-protein] reductase (NADH) (n-C10:0) (EAR100x), EC 1.3.1.9
   H+ + NADH + trans-Dec-2-enoyl-[acyl-carrier protein] -> Decanoyl-ACP (n-C10:0ACP) + NAD+  (cytosol)

96. 3-oxoacyl-[acyl-carrier-protein] synthase (n-C12:0) (3OAS120), EC 2.3.1.41
   Decanoyl-ACP (n-C10:0ACP) + H+ + Malonyl-[acyl-carrier protein] -> 3-Oxododecanoyl-[acyl-carrier protein] + acyl carrier protein + CO2  (cytosol)
   Genes: K3Y_RS0107720 and K3Y_RS0107695

97. 3-oxoacyl-[acyl-carrier-protein] reductase (n-C12:0) (3OAR120), EC 1.1.1.100
   3-Oxododecanoyl-[acyl-carrier protein] + H+ + NADPH <-> (R)-3-Hydroxydodecanoyl-[acyl-carrier protein] + NADP+  (cytosol)
   Genes: K3Y_RS0107700

98. 3-hydroxyacyl-[acyl-carrier-protein] dehydratase (n-C12:0) (3HAD120), EC 4.2.1.59
   (R)-3-Hydroxydodecanoyl-[acyl-carrier protein] -> H2O + trans-Dodec-2-enoyl-[acyl-carrier protein]  (cytosol)

99. enoyl-[acyl-carrier-protein] reductase (NADH) (n-C12:0) (EAR120x), EC 1.3.1.9
   H+ + NADH + trans-Dodec-2-enoyl-[acyl-carrier protein] -> Dodecanoyl-ACP (n-C12:0ACP) + NAD+  (cytosol)

100. 3-oxoacyl-[acyl-carrier-protein] synthase (n-C14:0) (3OAS140), EC 2.3.1.41
   Dodecanoyl-ACP (n-C12:0ACP) + H+ + Malonyl-[acyl-carrier protein] -> 3-Oxotetradecanoyl-[acyl-carrier protein] + acyl carrier protein + CO2  (cytosol)
   Genes: K3Y_RS0107720 and K3Y_RS0107695

101. 3-oxoacyl-[acyl-carrier-protein] reductase (n-C14:0) (3OAR140), EC 1.1.1.100
   3-Oxotetradecanoyl-[acyl-carrier protein] + H+ + NADPH <-> (R)-3-Hydroxytetradecanoyl-[acyl-carrier protein] + NADP+  (cytosol)
   Genes: K3Y_RS0107700

102. 3-hydroxyacyl-[acyl-carrier-protein] dehydratase (n-C14:0) (3HAD140), EC 4.2.1.59
   (R)-3-Hydroxytetradecanoyl-[acyl-carrier protein] -> H2O + trans-Tetradec-2-enoyl-[acyl-carrier protein]  (cytosol)

103. enoyl-[acyl-carrier-protein] reductase (NADH) (n-C14:0) (EAR140x), EC 1.3.1.9
   H+ + NADH + trans-Tetradec-2-enoyl-[acyl-carrier protein] -> Myristoyl-ACP (n-C14:0ACP) + NAD+  (cytosol)

104. 3-oxoacyl-[acyl-carrier-protein] synthase (n-C16:0) (3OAS160), EC 2.3.1.41
   H+ + Malonyl-[acyl-carrier protein] + Myristoyl-ACP (n-C14:0ACP) -> 3-Oxohexadecanoyl-[acyl-carrier protein] + acyl carrier protein + CO2  (cytosol)
   Genes: K3Y_RS0107695 and K3Y_RS0107720

105. 3-oxoacyl-[acyl-carrier-protein] reductase (n-C16:0) (3OAR160), EC 1.1.1.100
   3-Oxohexadecanoyl-[acyl-carrier protein] + H+ + NADPH <-> R-3-hydroxypalmitoyl-[acyl-carrier protein] + NADP+  (cytosol)
   Genes: K3Y_RS0107700

106. 3-hydroxyacyl-[acyl-carrier-protein] dehydratase (n-C16:0) (3HAD160), EC 4.2.1.59
   R-3-hydroxypalmitoyl-[acyl-carrier protein] -> H2O + trans-Hexadec-2-enoyl-[acyl-carrier protein]  (cytosol)

107. enoyl-[acyl-carrier-protein] reductase (NADH) (n-C16:0) (EAR160x), EC 1.3.1.9
   H+ + NADH + trans-Hexadec-2-enoyl-[acyl-carrier protein] -> NAD+ + Palmitoyl-ACP (n-C16:0ACP)  (cytosol)

108. 3-oxoacyl-[acyl-carrier-protein] synthase (n-C18:0) (3OAS180), EC 2.3.1.41
   H+ + Malonyl-[acyl-carrier protein] + Palmitoyl-ACP (n-C16:0ACP) -> 3-Oxooctadecanoyl-[acyl-carrier protein] + acyl carrier protein + CO2  (cytosol)
   Genes: K3Y_RS0107695 and K3Y_RS0107720

109. 3-oxoacyl-[acyl-carrier-protein] reductase (n-C18:0) (3OAR180), EC 1.1.1.100
   3-Oxooctadecanoyl-[acyl-carrier protein] + H+ + NADPH <-> (R)-3-Hydroxyoctadecanoyl-[acyl-carrier protein] + NADP+  (cytosol)
   Genes: K3Y_RS0107700

110. 3-hydroxyacyl-[acyl-carrier-protein] dehydratase (n-C18:0) (3HAD180), EC 4.2.1.59
   (R)-3-Hydroxyoctadecanoyl-[acyl-carrier protein] -> H2O + trans-octadec-2-enoyl-[acyl-carrier protein]  (cytosol)

111. enoyl-[acyl-carrier-protein] reductase (NADH) (n-C18:0) (EAR180x), EC 1.3.1.9
   H+ + NADH + trans-octadec-2-enoyl-[acyl-carrier protein] -> NAD+ + Octadecanoyl-ACP (n-C18:0ACP)  (cytosol)

112. Palmitoyl Coenzyme A Hydrolase (RE0578C)
   docosanoylcoa + H2O <-> CoA + Behenic acid + H+  (cytosol)
   Genes: K3Y_RS0100530 or WP_002265175.1

113. Palmitoyl Coenzyme A Hydrolase (RE0579C), EC 3.1.2.2
   H2O + tetracosanoyl-CoA (n-C24:0CoA) <-> CoA + H+ + lignocerate  (cytosol)
   Genes: K3Y_RS0100530 or WP_002265175.1

114. RE3237 (RE3237C)
   H2O + nervonyl coenzyme A <-> CoA + H+ + nervonate  (cytosol)
   Genes: WP_002265175.1 or K3Y_RS0100530

115. RE3238 (RE3238C)
   11-cis-eicosenoyl-CoA + H2O <-> Eicosenoic acid + CoA + H+  (cytosol)
   Genes: K3Y_RS0100530 or WP_002265175.1

116. RE3239 (RE3239C)
   cis-13-docosenoyl-CoA + H2O <-> CoA + docosenoic acid (C22:1) + H+  (cytosol)
   Genes: WP_002265175.1 or K3Y_RS0100530

Genes: K3Y_RS0107700, K3Y_RS0107720, K3Y_RS0107695, WP_002266868.1, K3Y_RS0105960, K3Y_RS0100530, WP_002265175.1